A KEGG organism pathway
Organism: Thermococcus nautili (Prokaryotes > Archaea > Methanobacteriota > Thermococcus)
Derived from the reference map by orthology, which does not show that the pathway is active here.

Reaction sequence 1:
1) Glycerone phosphate <=> D-Glyceraldehyde 3-phosphate. D-Glyceraldehyde 3-phosphate <=> Glycerone phosphate (R01015, EC 5.3.1.1). Catalysed by triosephosphate isomerase (TIM): BD01_1836.
2) D-Glyceraldehyde 3-phosphate <=> 3-Phospho-D-glyceroyl phosphate. D-Glyceraldehyde 3-phosphate + Orthophosphate + NAD+ <=> 3-Phospho-D-glyceroyl phosphate + NADH + H+ (R01061, EC 1.2.1.59). Catalysed by glyceraldehyde-3-phosphate dehydrogenase (NAD(P)+) (phosphorylating): BD01_0756. Alternatively: D-Glyceraldehyde 3-phosphate + Orthophosphate + NADP+ <=> 3-Phospho-D-glyceroyl phosphate + NADPH + H+ (R01063, EC 1.2.1.59). Catalysed by glyceraldehyde-3-phosphate dehydrogenase (NAD(P)+) (phosphorylating): BD01_0756.
3) 3-Phospho-D-glyceroyl phosphate <=> 3-Phospho-D-glycerate. ATP + 3-Phospho-D-glycerate <=> ADP + 3-Phospho-D-glyceroyl phosphate (R01512, EC 2.7.2.3). Catalysed by phosphoglycerate kinase: BD01_1068.
- Alternative to steps 2-3: D-Glyceraldehyde 3-phosphate => 3-Phospho-D-glycerate. D-Glyceraldehyde 3-phosphate + H2O + 2 Oxidized ferredoxin <=> 3-Phospho-D-glycerate + 2 H+ + 2 Reduced ferredoxin (R07159, EC 1.2.7.6). Catalysed by glyceraldehyde-3-phosphate dehydrogenase (ferredoxin): BD01_1964.
4) 3-Phospho-D-glycerate <=> 2-Phospho-D-glycerate. 2-Phospho-D-glycerate <=> 3-Phospho-D-glycerate (R01518, EC 5.4.2.12). Catalysed by 2,3-bisphosphoglycerate-independent phosphoglycerate mutase: BD01_0264.
5) 2-Phospho-D-glycerate <=> Phosphoenolpyruvate. 2-Phospho-D-glycerate <=> Phosphoenolpyruvate + H2O (R00658, EC 4.2.1.11). Catalysed by enolase 1/2/3: BD01_1864, BD01_2196.
6) Phosphoenolpyruvate => Pyruvate. ATP + Pyruvate <=> ADP + Phosphoenolpyruvate (R00200, EC 2.7.1.40). Catalysed by pyruvate kinase: BD01_0552.

Reaction sequence 2:
1) 3-Phospho-D-glycerate <=> 3-Phosphonooxypyruvate. 3-Phospho-D-glycerate + NAD+ <=> 3-Phosphonooxypyruvate + NADH + H+ (R01513, EC 1.1.1.95). Catalysed by D-3-phosphoglycerate dehydrogenase / 2-oxoglutarate reductase: BD01_1926.
2) 3-Phosphonooxypyruvate <=> O-Phospho-L-serine. O-Phospho-L-serine + 2-Oxoglutarate <=> 3-Phosphonooxypyruvate + L-Glutamate (R04173, EC 2.6.1.52). Catalysed by phosphoserine transaminase: BD01_2055.
3) O-Phospho-L-serine => L-Serine. O-Phospho-L-serine + H2O <=> L-Serine + Orthophosphate (R00582, EC 3.1.3.3). Catalysed by phosphoserine phosphatase: BD01_1138.

Reaction sequence 3:
1) D-Fructose 6-phosphate <=> D-arabino-Hex-3-ulose 6-phosphate. D-arabino-Hex-3-ulose 6-phosphate <=> D-Fructose 6-phosphate (R05339, EC 5.3.1.27). Catalysed by 3-hexulose-6-phosphate synthase / 6-phospho-3-hexuloisomerase: BD01_0222.
2) D-arabino-Hex-3-ulose 6-phosphate <=> D-Ribulose 5-phosphate. D-Ribulose 5-phosphate + Formaldehyde <=> D-arabino-Hex-3-ulose 6-phosphate (R05338, EC 4.1.2.43). Catalysed by 3-hexulose-6-phosphate synthase / 6-phospho-3-hexuloisomerase: BD01_0222.
3) D-Ribulose 5-phosphate <=> D-Ribose 5-phosphate. D-Ribose 5-phosphate <=> D-Ribulose 5-phosphate (R01056, EC 5.3.1.6). Catalysed by ribose 5-phosphate isomerase A: BD01_2268.

Further reactions:
- Pyruvate => (S)-2-Acetolactate. (S)-2-Acetolactate + CO2 <=> 2 Pyruvate (R00226, EC 2.2.1.6). Catalysed by acetolactate synthase I/III small subunit: BD01_1695.
- 2-Oxobutanoate => (S)-2-Aceto-2-hydroxybutanoate. Pyruvate + 2-Oxobutanoate <=> (S)-2-Aceto-2-hydroxybutanoate + CO2 (R08648, EC 2.2.1.6). Catalysed by acetolactate synthase I/III small subunit: BD01_1695.
- N-Succinyl-LL-2,6-diaminoheptanedioate => LL-2,6-Diaminoheptanedioate. N-Succinyl-LL-2,6-diaminoheptanedioate + H2O <=> Succinate + LL-2,6-Diaminoheptanedioate (R02734, EC 3.5.1.18). Catalysed by succinyl-diaminopimelate desuccinylase: BD01_1438.
- L-Aspartate 4-semialdehyde => L-Homoserine. L-Homoserine + NAD+ <=> L-Aspartate 4-semialdehyde + NADH + H+ (R01773, EC 1.1.1.3). Catalysed by homoserine dehydrogenase: BD01_2086.
- L-Aspartate 4-semialdehyde => L-Homoserine. L-Homoserine + NADP+ <=> L-Aspartate 4-semialdehyde + NADPH + H+ (R01775, EC 1.1.1.3). Catalysed by homoserine dehydrogenase: BD01_2086.
- N-Acetyl-L-citrulline => L-Citrulline. N-Acetyl-L-citrulline + H2O <=> Acetate + L-Citrulline (R09107, EC 3.5.1.16). Catalysed by acetylornithine deacetylase: BD01_0904.
- L-Methionine => S-Adenosyl-L-methionine. Orthophosphate + Diphosphate + S-Adenosyl-L-methionine <=> ATP + L-Methionine + H2O (R00177, EC 2.5.1.6). Catalysed by S-adenosylmethionine synthetase: BD01_0453.
- Indoleglycerol phosphate => L-Tryptophan. L-Serine + Indoleglycerol phosphate <=> L-Tryptophan + D-Glyceraldehyde 3-phosphate + H2O (R02722, EC 4.2.1.20). Catalysed by tryptophan synthase beta chain: BD01_2251.
- N-Acetylornithine => L-Ornithine. N-Acetylornithine + H2O <=> Acetate + L-Ornithine (R00669, EC 3.5.1.16). Catalysed by acetylornithine deacetylase: BD01_0904.
- Carbamoyl phosphate + L-Ornithine => L-Citrulline. Carbamoyl phosphate + L-Ornithine <=> Orthophosphate + L-Citrulline (R01398, EC 2.1.3.3). Catalysed by ornithine carbamoyltransferase: BD01_0270.
- O-Phospho-L-homoserine => L-Threonine. O-Phospho-L-homoserine + H2O <=> L-Threonine + Orthophosphate (R01466, EC 4.2.3.1). Catalysed by threonine synthase: BD01_1233, BD01_1642, BD01_2223.
- D-Fructose 1,6-bisphosphate <=> D-Glyceraldehyde 3-phosphate. D-Fructose 1,6-bisphosphate <=> Glycerone phosphate + D-Glyceraldehyde 3-phosphate (R01068, EC 4.1.2.13). Catalysed by fructose 1,6-bisphosphate aldolase/phosphatase: BD01_1963; fructose-bisphosphate aldolase, class I: BD01_0842.
- Phenylpyruvate => L-Phenylalanine. L-Phenylalanine + 2-Oxoglutarate <=> Phenylpyruvate + L-Glutamate (R00694, EC 2.6.1.1, 2.6.1.9). Catalysed by aspartate aminotransferase: BD01_1614; histidinol-phosphate aminotransferase: BD01_0572.
- 3-(4-Hydroxyphenyl)pyruvate => L-Tyrosine. L-Tyrosine + 2-Oxoglutarate <=> 3-(4-Hydroxyphenyl)pyruvate + L-Glutamate (R00734, EC 2.6.1.1, 2.6.1.9). Catalysed by aspartate aminotransferase: BD01_1614; histidinol-phosphate aminotransferase: BD01_0572.
- D-Ribose 5-phosphate => 5-Phospho-alpha-D-ribose 1-diphosphate. ATP + D-Ribose 5-phosphate <=> AMP + 5-Phospho-alpha-D-ribose 1-diphosphate (R01049, EC 2.7.6.1). Catalysed by ribose-phosphate pyrophosphokinase: BD01_1258.
- 3-(Imidazol-4-yl)-2-oxopropyl phosphate => L-Histidinol phosphate. L-Histidinol phosphate + 2-Oxoglutarate <=> 3-(Imidazol-4-yl)-2-oxopropyl phosphate + L-Glutamate (R03243, EC 2.6.1.9). Catalysed by histidinol-phosphate aminotransferase: BD01_0572.
- Pyruvate => Oxaloacetate. ATP + Pyruvate + HCO3- <=> ADP + Orthophosphate + Oxaloacetate (R00344, EC 6.4.1.1). Catalysed by pyruvate carboxylase subunit B: BD01_0841.
- L-Aspartate <=> Oxaloacetate. L-Aspartate + 2-Oxoglutarate <=> Oxaloacetate + L-Glutamate (R00355, EC 2.6.1.1). Catalysed by aspartate aminotransferase: BD01_1614.
- L-Aspartate => L-Asparagine. ATP + L-Aspartate + L-Glutamine + H2O <=> AMP + Diphosphate + L-Asparagine + L-Glutamate (R00578, EC 6.3.5.4). Catalysed by asparagine synthase (glutamine-hydrolysing): BD01_0815.
- L-Glutamate => L-Glutamine. ATP + L-Glutamate + Ammonia <=> ADP + Orthophosphate + L-Glutamine (R00253, EC 6.3.1.2). Catalysed by glutamine synthetase: BD01_1425.
- L-Glutamine => L-Glutamate. 2 L-Glutamate + NADP+ <=> L-Glutamine + 2-Oxoglutarate + NADPH + H+ (R00114, EC 1.4.1.13). Catalysed by glutamate synthase (NADPH) small chain: BD01_0652, BD01_1683, BD01_1895, BD01_1980.
- Glycine <=> L-Serine. 5,10-Methylenetetrahydrofolate + Glycine + H2O <=> Tetrahydrofolate + L-Serine (R00945, EC 2.1.2.1). Catalysed by glycine hydroxymethyltransferase: BD01_0608.
- D-Fructose 6-phosphate <=> D-Fructose 1,6-bisphosphate. ADP + D-Fructose 6-phosphate <=> AMP + D-Fructose 1,6-bisphosphate (R05805, EC 2.7.1.146). Catalysed by ADP-dependent phosphofructokinase/glucokinase: BD01_0151, BD01_1045.

This pathway is Biosynthesis of amino acids - Thermococcus nautili.
KEGG pathway tnu01230
Class: Pathway map

This map presents a modular architecture of the biosynthesis pathways of twenty amino acids, which may be viewed as consisting of the core part and its extensions. The core part is the KEGG module for conversion of three-carbon compounds from glyceraldehyde-3P to pyruvate, together with the pathways around serine and glycine. This KEGG module is the most conserved one in the KEGG MODULE database and is found in almost all the completely sequenced genomes. The extensions are the pathways containing the reaction modules RM001, RM033, RM032, and RM002 for biosynthesis of branched-chain amino acids (left) and basic amino acids (bottom), and the pathways for biosynthesis of histidine and aromatic amino acids (top right). It is interesting to note that the so-called essential amino acids that cannot be synthesized in human and other organisms generally appear in these extensions. Furthermore, the bottom extension of basic amino acids appears to be most divergent containing multiple pathways for lysine biosynthesis and multiple gene sets for arginine biosynthesis.

Modules complete in this genome:
- Serine biosynthesis, glycerate-3P => serine (M00020)
- Glycolysis, core module involving three-carbon compounds (M00002)
- PRPP biosynthesis, ribose-5P => PRPP (M00005)
- Pentose phosphate pathway, archaea, fructose-6P => ribose-5P (M00580)
